A KEGG organism pathway
Organism: Mycobacterium tuberculosis Beijing/NITR203 (Prokaryotes > Bacteria > Actinomycetota > Mycobacterium)
Genes are placed on KEGG's reference pathway by orthology. The organism may not use every step.

Genes:
* J112_00055: peptidyl-prolyl cis-trans isomerase [K03767; EC 5.2.1.8]

The pathway described above: Viral life cycle - HIV-1 - Mycobacterium tuberculosis Beijing/NITR203
KEGG pathway mtj03250
Class: Genetic Information Processing > Information processing in viruses
